One subsystem of 1003201.3 (emmamglass/PATHGENN), a genome-scale metabolic model of Rickettsia typhi str. TH1527: 3 reactions and 1 gene.
The model file names no subsystems; reactions are grouped by the subsystem or pathway that their identifiers have in BiGG, VMH, KEGG or MetaCyc, so a group may be only a fragment of its pathway.

reaction | equation | compartment | EC | gene rule | PMID
(-)-Limonene,NADPH:oxygen oxidoreductase (6-hydroxylating) | O2 + Limonene + NADPH + H+ -> (-)-trans-Carveol + H2O + NADP | cytosol | 1.14.13.48 | ag:AAC25032 | -
Carveol Dehydrogenase | NADP + (-)-trans-Carveol <-> Carvol + NADPH + H+ | cytosol | 1.1.1.243 | ag:AAC25032 | -
(-)-Limonene,NADPH:oxygen oxidoreductase (7-hydroxylating) | NADPH + O2 + H+ + Limonene -> Perillyl alcohol + H2O + NADP | cytosol | 1.14.13.49 | ag:AAC25032 | -

Subsystem: Monoterpenoid biosynthesis